Nitrotoluene degradation - Ralstonia solanacearum UY031
KEGG pathway rsy00633
Organism: Ralstonia solanacearum UY031 (Prokaryotes > Bacteria > Betaproteobacteria > Ralstonia)
The steps and any description are KEGG's general ones. This genome's genes are matched to them by orthology.
Only part of this genome's gene assignments is listed here.
Class: Metabolism > Xenobiotics biodegradation and metabolism

Reactions:
* Trinitrotoluene => 4-Hydroxylamino-2,6-dinitrotoluene. Trinitrotoluene + 2 NADPH + 2 H+ <=> 4-Hydroxylamino-2,6-dinitrotoluene + 2 NADP+ + H2O (R08014, EC 1.-.-.-). Catalysed by N-ethylmaleimide reductase: nemA_1 (RSUY_10860), nemA_2 (RSUY_16290).
* Trinitrotoluene => 4-Hydroxylamino-2,6-dinitrotoluene. Trinitrotoluene + 2 NADH + 2 H+ <=> 4-Hydroxylamino-2,6-dinitrotoluene + 2 NAD+ + H2O (R08017, EC 1.-.-.-). Catalysed by N-ethylmaleimide reductase: nemA_1, nemA_2.
* Trinitrotoluene => 2-Hydroxylamino-4,6-dinitrotoluene. Trinitrotoluene + 2 NADH + 2 H+ <=> 2-Hydroxylamino-4,6-dinitrotoluene + 2 NAD+ + H2O (R08042, EC 1.-.-.-). Catalysed by N-ethylmaleimide reductase: nemA_1, nemA_2.
* 2,4-Dinitrotoluene => 4-Methyl-5-nitrocatechol. 2,4-Dinitrotoluene + NADH + Oxygen + H+ <=> 4-Methyl-5-nitrocatechol + NAD+ + Nitrite (R09233, EC 1.14.12.24). Catalysed by naphthalene 1,2-dioxygenase ferredoxin component: RSUY_15100; naphthalene 1,2-dioxygenase ferredoxin reductase component: RSUY_15130.
